Cardiolipin Biosynthesis CL(i-13:0/i-17:0/i-17:0/i-12:0) (SMP0058710, PW059635)

Organism: Homo sapiens
Category: Disease

Description:
Cardiolipin (CL) is an important component of the inner mitochondrial membrane where it constitutes about 20% of the total lipid composition. It is essential for the optimal function of numerous enzymes that are involved in mitochondrial energy metabolism. (Wikipedia) Cardiolipin biosynthesis occurs mainly in the mitochondria, but there also exists an alternative synthesis route for CDP-diacylglycerol that takes place in the endoplasmic reticulum. This second route may supplement this pathway. All membrane-localized enzymes are coloured dark green in the image. First, dihydroxyacetone phosphate (or glycerone phosphate) from glycolysis is used by the cytosolic enzyme glycerol-3-phosphate dehydrogenase [NAD(+)] to synthesize sn-glycerol 3-phosphate. Second, the mitochondrial outer membrane enzyme glycerol-3-phosphate acyltransferase esterifies an acyl-group to the sn-1 position of sn-glycerol 3-phosphate to form 1-acyl-sn-glycerol 3-phosphate (lysophosphatidic acid or LPA). Third, the enzyme 1-acyl-sn-glycerol-3-phosphate acyltransferase converts LPA into phosphatidic acid (PA or 1,2-diacyl-sn-glycerol 3-phosphate) by esterifying an acyl-group to the sn-2 position of the glycerol backbone. PA is then transferred to the inner mitochondrial membrane to continue cardiolipin synthesis. Fourth, magnesium-dependent phosphatidate cytidylyltransferase catalyzes the conversion of PA into CDP-diacylglycerol. Fifth, CDP-diacylglycerol--glycerol-3-phosphate 3-phosphatidyltransferase synthesizes phosphatidylglycerophosphate (PGP). Sixth, phosphatidylglycerophosphatase and protein-tyrosine phosphatase dephosphorylates PGP to form phosphatidylglycerol (PG). Last, cardiolipin synthase catalyzes the synthesis of cardiolipin by transferring a phosphatidyl group from a second CDP-diacylglycerol to PG. It requires a divalent metal cation cofactor. Newly synthesized cardiolipins undergo remodeling, a process carried out by the enzyme tafazzin. A mutated tafazzin gene disrupts this post-synthetic remodeling and causes Barth syndrome (BTHS), an X-linked human disease (PMID: 16973164). BTHS patients seem to lack acyl specificity and consequently, many potential cardiolipin species can exist (PMID: 16226238).

Reactions:
1. NADH + Dihydroxyacetone phosphate + Hydrogen Ion => NAD + Glycerol 3-phosphate; enzyme: Glycerol-3-phosphate dehydrogenase [NAD(+)], cytoplasmic (GPD1)
2. Isotridecanoyl-CoA + Glycerol 3-phosphate => Coenzyme A + LPA(i-13:0/0:0); enzyme: Glycerol-3-phosphate acyltransferase 1, mitochondrial (GPAM)
3. LPA(i-13:0/0:0) + Isoheptadecanoyl-CoA => Coenzyme A + PA(i-13:0/i-17:0); enzyme: 1-acyl-sn-glycerol-3-phosphate acyltransferase epsilon (AGPAT5)
4. Cytidine triphosphate + PA(i-13:0/i-17:0) => CDP-DG(i-13:0/i-17:0) + Pyrophosphate; enzyme: Phosphatidate cytidylyltransferase 2 (CDS2); EC 2.7.7.41
5. CDP-DG(i-13:0/i-17:0) + Glycerol 3-phosphate => Cytidine monophosphate + PGP(i-13:0/i-17:0); enzyme: CDP-diacylglycerol--glycerol-3-phosphate 3-phosphatidyltransferase, mitochondrial (PGS1); EC 2.7.8.5
6. Water + PGP(i-13:0/i-17:0) => PG(i-13:0/i-17:0) + Phosphate; enzyme: Phosphatidylglycerophosphatase and protein-tyrosine phosphatase 1 (PTPMT1)
7. PG(i-13:0/i-17:0) + CDP-DG(i-17:0/i-12:0) => Cytidine monophosphate + CL(i-13:0/i-17:0/i-17:0/i-12:0); enzyme: Cardiolipin synthase (CRLS1)

Linked pathways:
Glycolysis via Dihydroxyacetone phosphate

Proteins:
Phosphatidate cytidylyltransferase 2 (CDS2, O95674); Cardiolipin synthase (CRLS1, Q9UJA2); CDP-diacylglycerol--glycerol-3-phosphate 3-phosphatidyltransferase, mitochondrial (PGS1, Q32NB8); Glycerol-3-phosphate acyltransferase 1, mitochondrial (GPAM, Q9HCL2); Glycerol-3-phosphate dehydrogenase [NAD(+)], cytoplasmic (GPD1, P21695); Phosphatidylglycerophosphatase and protein-tyrosine phosphatase 1 (PTPMT1, Q8WUK0); 1-acyl-sn-glycerol-3-phosphate acyltransferase epsilon (AGPAT5, Q9NUQ2)

Metabolites:
CDP-DG(i-13:0/i-17:0); CDP-DG(i-17:0/i-12:0); CL(i-13:0/i-17:0/i-17:0/i-12:0); Coenzyme A; Cytidine monophosphate; Cytidine triphosphate; Dihydroxyacetone phosphate; Glycerol 3-phosphate; Hydrogen Ion; Isoheptadecanoyl-CoA; Isotridecanoyl-CoA; LPA(i-13:0/0:0); NAD; NADH; PA(i-13:0/i-17:0); PG(i-13:0/i-17:0); PGP(i-13:0/i-17:0); Phosphate; Pyrophosphate; Water

References:
PMID 16678169, PMID 21173190, PMID 22409430, PMID 18238778, PMID 16460752, PMID 24549054, PMID 7772607, PMID 14702039, PMID 17974005